Mada106 (Talon-Jost/SynCom): adenosine nucleotides degradation I
Organism: an organism or community that the file does not name
15 reactions and 4 genes.

1. AMP aminohydrolase, EC 3.5.4.17, 3.5.4.6
   H2O + H+ + AMP → NH3 + IMP  (cytosol)
   Genes: gnl_DSMZ_unitig_0_quiver_consensus_523166_522204
   KEGG R00181; MetaNetX MNXR95824

2. IMP:NAD+ oxidoreductase, EC 1.1.1.205, 1.2.1.14
   H2O + NAD + IMP ⇌ H+ + NADH + XMP  (cytosol)
   Genes: gnl_DSMZ_unitig_0_quiver_consensus_2469642_2468164 or gnl_DSMZ_unitig_0_quiver_consensus_248370_246955
   KEGG R01130; MetaNetX MNXR100830

3. Adenosine ribohydrolase, EC 3.2.2.1
   H2O + Adenosine → Adenine + D-Ribose  (cytosol)
   Genes: gnl_DSMZ_unitig_0_quiver_consensus_3034485_3034976
   KEGG R01245; MetaNetX MNXR95459

4. Xanthosine ribohydrolase, EC 3.2.2.1
   H2O + Xanthosine ⇌ D-Ribose + XAN  (cytosol)
   Genes: gnl_DSMZ_unitig_0_quiver_consensus_3034485_3034976
   KEGG R02143; MetaNetX MNXR105245

5. N-D-ribosylpurine ribohydrolase, EC 3.2.2.1
   H2O + Nebularine ⇌ D-Ribose + Purine  (cytosol)
   Genes: gnl_DSMZ_unitig_0_quiver_consensus_3034485_3034976
   KEGG R02341; MetaNetX MNXR107451

6. N-D-ribosylpurine ribohydrolase, EC 3.2.2.1
   H2O + Nebularine ⇌ Purine + beta-D-Ribofuranose  (cytosol)
   Genes: gnl_DSMZ_unitig_0_quiver_consensus_3034485_3034976

7. Adenosine ribohydrolase, EC 3.2.2.1
   H2O + Adenosine ⇌ Adenine + beta-D-Ribofuranose  (cytosol)
   Genes: gnl_DSMZ_unitig_0_quiver_consensus_3034485_3034976

8. Guanosine ribohydrolase, EC 3.2.2.1
   H2O + Guanosine ⇌ Guanine + beta-D-Ribofuranose  (cytosol)
   Genes: gnl_DSMZ_unitig_0_quiver_consensus_3034485_3034976

9. Inosine ribohydrolase, EC 3.2.2.1
   H2O + Inosine ⇌ HYXN + beta-D-Ribofuranose  (cytosol)
   Genes: gnl_DSMZ_unitig_0_quiver_consensus_3034485_3034976

10. Xanthosine ribohydrolase, EC 3.2.2.1
   H2O + Xanthosine ⇌ XAN + beta-D-Ribofuranose  (cytosol)
   Genes: gnl_DSMZ_unitig_0_quiver_consensus_3034485_3034976

11. N-Ribosylnicotinamide ribohydrolase, EC 3.2.2.1
   H2O + N-Ribosylnicotinamide → H+ + D-Ribose + Nicotinamide  (cytosol)
   Genes: gnl_DSMZ_unitig_0_quiver_consensus_3034485_3034976
   KEGG R01273; MetaNetX MNXR106899

12. Guanosine ribohydrolase, EC 3.2.2.1
   H2O + Guanosine → D-Ribose + Guanine  (cytosol)
   Genes: gnl_DSMZ_unitig_0_quiver_consensus_3034485_3034976
   KEGG R01677; MetaNetX MNXR100392

13. Inosine ribohydrolase, EC 3.2.2.1
   H2O + Inosine → D-Ribose + HYXN  (cytosol)
   Genes: gnl_DSMZ_unitig_0_quiver_consensus_3034485_3034976
   KEGG R01770; MetaNetX MNXR100844

14. 6-thioinosine 5'-monophosphate:NAD+ oxidoreductase, EC 1.1.1.205, 1.2.1.14
   H2O + NAD + 6-Thioinosine 5'-monophosphate ⇌ H+ + NADH + 6-Thioxanthine 5'-monophosphate  (cytosol)
   Genes: gnl_DSMZ_unitig_0_quiver_consensus_2469642_2468164 or gnl_DSMZ_unitig_0_quiver_consensus_248370_246955
   KEGG R08240; MetaNetX MNXR95106

15. N-ribosylnicotinamide ribohydrolase, EC 3.2.2.1
   H2O + N-Ribosylnicotinamide → H+ + Nicotinamide + beta-D-Ribofuranose  (cytosol)
   Genes: gnl_DSMZ_unitig_0_quiver_consensus_3034485_3034976